28117.0 (lanl/friendlyNets): Amino sugar and nucleotide sugar metabolism
Organism: Alistipes putredinis
5 reactions and 3 genes.
The model file names no subsystems; reactions are grouped by the subsystem or pathway that their identifiers have in BiGG, VMH, KEGG or MetaCyc, so a group may be only a fragment of its pathway.

- D-Glucosamine phosphate + H2O → D-fructose-6-phosphate + NH3 in the cytosol. D-glucosamine-6-phosphate aminohydrolase (ketol isomerizing) (EC 3.5.99.6), encoded by UKI39170.1 or UKI39172.1 or UKI39171.1.
- Acetate + D-Glucosamine phosphate → H2O + N-Acetyl-D-glucosamine 6-phosphate in the cytosol. N-Acetyl-D-glucosamine-6-phosphate amidohydrolase (EC 3.5.1.25), no gene assigned.
- N-Acetyl-D-glucosamine 6-phosphate → N-Acetyl-D-glucosamine1-phosphate in the cytosol. N-Acetyl-D-glucosamine 1-phosphate 1,6-phosphomutase (EC 5.4.2.3), no gene assigned.
- UDP-N-acetylglucosamine + Phosphoenolpyruvate → Phosphate + UDP-N-acetylglucosamine enolpyruvate in the cytosol. Phosphoenolpyruvate:UDP-N-acetyl-D-glucosamine 1-carboxyvinyl-transferase (EC 2.5.1.7), no gene assigned.
- UDP-N-acetylglucosamine enolpyruvate + NADPH + H+ → NADP + UDP-MurNAc in the cytosol. UDP-N-acetylmuramate:NADP+ oxidoreductase (EC 1.1.1.158, 1.3.1.98), no gene assigned.

Genes: UKI39170.1, UKI39172.1, UKI39171.1